One subsystem of faecalibacterium_taiwanense (brovolia/bacmodel), a genome-scale metabolic model of Faecalibacterium taiwanense: 38 reactions and 2 genes.

- CoA + 3-Oxoadipyl-CoA → Acetyl-CoA + Succinyl-CoA in the cytosol. Succinyl-CoA:acetyl-CoA C-acyltransferase (EC 2.3.1.16, 2.3.1.9), encoded by scaffold2_size492260_286.
- Acetyl-CoA + Propionyl-CoA ⇌ CoA + 2-Methylacetoacetyl-CoA in the cytosol. acetyl-CoA:propanoyl-CoA 2-C-acetyltransferase (EC 2.3.1.16, 2.3.1.9), encoded by scaffold2_size492260_286.
- Acetyl-CoA + Butyryl-CoA ⇌ CoA + 3-Oxohexanoyl-CoA in the cytosol. butanoyl-CoA:acetyl-CoA C-butanoyltransferase (EC 2.3.1.16, 2.3.1.9), encoded by scaffold2_size492260_286.
- NAD + (S)-Hydroxyhexanoyl-CoA ⇌ H+ + NADH + 3-Oxohexanoyl-CoA in the cytosol. (S)-Hydroxyhexanoyl-CoA:NAD+ oxidoreductase (EC 1.1.1.35), encoded by scaffold2_size492260_288.
- Acetyl-CoA + Octanoyl-CoA ⇌ CoA + 3-Oxodecanoyl-CoA in the cytosol. Octanoyl-CoA:acetyl-CoA C-acyltransferase (EC 2.3.1.16, 2.3.1.9), encoded by scaffold2_size492260_286.
- NAD + (S)-Hydroxydecanoyl-CoA ⇌ H+ + NADH + 3-Oxodecanoyl-CoA in the cytosol. (S)-Hydroxydecanoyl-CoA:NAD+ oxidoreductase (EC 1.1.1.35), encoded by scaffold2_size492260_288.
- Acetyl-CoA + Myristoyl-CoA ⇌ CoA + 3-Oxopalmitoyl-CoA in the cytosol. myristoyl-CoA:acetylCoA C-myristoyltransferase (EC 2.3.1.16, 2.3.1.9), encoded by scaffold2_size492260_286.
- NAD + (S)-3-Hydroxyhexadecanoyl-CoA ⇌ H+ + NADH + 3-Oxopalmitoyl-CoA in the cytosol. (S)-3-Hydroxyhexadecanoyl-CoA:NAD+ oxidoreductase (EC 1.1.1.35), encoded by scaffold2_size492260_288.
- Acetyl-CoA + Decanoyl-CoA ⇌ CoA + 3-Oxododecanoyl-CoA in the cytosol. Decanoyl-CoA:acetyl-CoA C-acyltransferase (EC 2.3.1.16, 2.3.1.9), encoded by scaffold2_size492260_286.
- NAD + (S)-3-Hydroxydodecanoyl-CoA ⇌ H+ + NADH + 3-Oxododecanoyl-CoA in the cytosol. (S)-3-Hydroxydodecanoyl-CoA:NAD+ oxidoreductase (EC 1.1.1.35), encoded by scaffold2_size492260_288.
- Acetyl-CoA + Hexanoyl-CoA ⇌ CoA + 3-Oxooctanoyl-CoA in the cytosol. Hexanoyl-CoA:acetyl-CoA C-acyltransferase (EC 2.3.1.16, 2.3.1.9), encoded by scaffold2_size492260_286.
- NAD + (S)-Hydroxyoctanoyl-CoA ⇌ H+ + NADH + 3-Oxooctanoyl-CoA in the cytosol. (S)-Hydroxyoctanoyl-CoA:NAD+ oxidoreductase (EC 1.1.1.35), encoded by scaffold2_size492260_288.
- CoA + Benzoyl acetyl-CoA ⇌ H+ + Acetyl-CoA + Benzoyl-CoA in the cytosol. rxn03796 (EC 2.3.1.16, 2.3.1.9), encoded by scaffold2_size492260_286.
- Acetyl-CoA + Acyl-CoA ⇌ CoA + 3-Oxoacyl-CoA in the cytosol. Acyl-CoA:acetyl-CoA C-acyltransferase (EC 2.3.1.16, 2.3.1.9), encoded by scaffold2_size492260_286.
- NAD + (S)-3-Hydroxyacyl-CoA ⇌ H+ + NADH + 3-Oxoacyl-CoA in the cytosol. (3S)-3-Hydroxyacyl-CoA:NAD+ oxidoreductase (EC 1.1.1.35), encoded by scaffold2_size492260_288.
- Acetyl-CoA + Lauroyl-CoA ⇌ CoA + 3-Oxotetradecanoyl-CoA in the cytosol. Lauroyl-CoA:acetyl-CoA C-acyltransferase (EC 2.3.1.16, 2.3.1.9), encoded by scaffold2_size492260_286.
- H+ + NADH + 3-Oxotetradecanoyl-CoA → NAD + (S)-3-Hydroxytetradecanoyl-CoA in the cytosol. (S)-3-Hydroxytetradecanoyl-CoA:NAD+ oxidoreductase (EC 1.1.1.35), encoded by scaffold2_size492260_288.
- Acetyl-CoA + OPC6-CoA ⇌ CoA + 3-Oxo-OPC8-CoA in the cytosol. rxn07681 (EC 2.3.1.16, 2.3.1.9), encoded by scaffold2_size492260_286.
- NAD + 3-Hydroxy-OPC8-CoA ⇌ H+ + NADH + 3-Oxo-OPC8-CoA in the cytosol. rxn07680 (EC 1.1.1.35), encoded by scaffold2_size492260_288.
- Acetyl-CoA + OPC4-CoA ⇌ CoA + 3-Oxo-OPC6-CoA in the cytosol. rxn07685 (EC 2.3.1.16, 2.3.1.9), encoded by scaffold2_size492260_286.
- NAD + 3-Hydroxy-OPC6-CoA ⇌ H+ + NADH + 3-Oxo-OPC6-CoA in the cytosol. rxn07684 (EC 1.1.1.35), encoded by scaffold2_size492260_288.
- Acetyl-CoA + (+)-7-Isojasmonic acid CoA ⇌ CoA + 3-Oxo-OPC4-CoA in the cytosol. rxn07689 (EC 2.3.1.16, 2.3.1.9), encoded by scaffold2_size492260_286.
- NAD + 3-Hydroxy-OPC4-CoA ⇌ H+ + NADH + 3-Oxo-OPC4-CoA in the cytosol. rxn07688 (EC 1.1.1.35), encoded by scaffold2_size492260_288.
- Acetyl-CoA + (4Z,7Z,10Z,13Z,16Z,19Z)-Docosahexaenoyl-CoA ⇌ CoA + (6Z,9Z,12Z,15Z,18Z,21Z)-3-Oxotetracosahexa-6,9,12,15,18,21-enoyl-CoA in the cytosol. rxn07727 (EC 2.3.1.16, 2.3.1.9), encoded by scaffold2_size492260_286.
- Acetyl-CoA + (4Z,7Z,10Z,13Z,16Z)-Docosapentaenoyl-CoA ⇌ CoA + (6Z,9Z,12Z,15Z,18Z)-3-Oxotetracosapenta-6,9,12,15,18-enoyl-CoA in the cytosol. rxn07743 (EC 2.3.1.16, 2.3.1.9), encoded by scaffold2_size492260_286.
- CoA + 7-Methyl-3-oxo-6-octenoyl-CoA ⇌ Acetyl-CoA + 5-Methylhex-4-enoyl-CoA in the cytosol. 7-methyl-3-oxo-6-octenoyl-CoA:acetyl-CoA C-acyltransferase (EC 2.3.1.16, 2.3.1.9), encoded by scaffold2_size492260_286.
- CoA + 5-Methyl-3-oxo-4-hexenoyl-CoA ⇌ H+ + Acetyl-CoA + Dimethylacryloyl-CoA in the cytosol. 3-methylcrotonyl-CoA:acetyl-CoA C-acyltransferase (EC 2.3.1.16, 2.3.1.9), encoded by scaffold2_size492260_286.
- NAD + (S)-3-Hydroxybutyryl-CoA ⇌ H+ + NADH + Acetoacetyl-CoA in the cytosol. (S)-3-Hydroxybutanoyl-CoA:NAD+ oxidoreductase (EC 1.1.1.35), encoded by scaffold2_size492260_288.
- NAD + 3alpha,7alpha,24-Trihydroxy-5beta-cholestanoyl-CoA ⇌ H+ + NADH + 3alpha,7alpha-Dihydroxy-5beta-24-oxocholestanoyl-CoA in the cytosol. 3alpha,7alpha,24-trihydroxy-5beta-cholestanoyl-CoA:NAD+ oxidoreductase (EC 1.1.1.35), encoded by scaffold2_size492260_288.
- CoA + 3alpha,7alpha-Dihydroxy-5beta-24-oxocholestanoyl-CoA → Propionyl-CoA + Chenodeoxyglycocholoyl-CoA in the cytosol. acetyl-CoA C-acyltransferase, putative / 3-ketoacyl-CoA thiolase, putative (EC 2.3.1.16, 2.3.1.9), encoded by scaffold2_size492260_286.
- NAD + 3alpha,7alpha,12alpha,24-Tetrahydroxy-5beta-cholestanoyl-CoA ⇌ H+ + NADH + 3alpha,7alpha,12alpha-Trihydroxy-5beta-24-oxocholestanoyl-CoA in the cytosol. 3alpha,7alpha,12alpha,24-tetrahydroxy-5beta-cholestanoyl-CoA:NAD+ oxidoreductase (EC 1.1.1.35), encoded by scaffold2_size492260_288.
- NAD + (24R,25R)-3alpha,7alpha,12alpha,24-Tetrahydroxy-5beta-cholestan-26- oyl-CoA ⇌ H+ + NADH + 3alpha,7alpha,12alpha-Trihydroxy-5beta-24-oxocholestanoyl-CoA in the cytosol. 3alpha,7alpha,12alpha,24-tetrahydroxy-5beta-cholestanoyl-CoA:NAD+ oxidoreductase (EC 1.1.1.35), encoded by scaffold2_size492260_288.
- NAD + (Hydroxymethylphenyl)succinyl-CoA ⇌ H+ + NADH + Benzoylsuccinyl-CoA in the cytosol. (3S)-3-Hydroxyacyl-CoA:NAD+ oxidoreductase (EC 1.1.1.35), encoded by scaffold2_size492260_288.
- H+ + NADH + 3-Oxoadipyl-CoA → NAD + (3S)-3-Hydroxyadipyl-CoA in the cytosol. (S)-3-hydroxyacyl-CoA:NAD+ oxidoreductase (EC 1.1.1.35), encoded by scaffold2_size492260_288.
- NAD + 3-Hydroxy-5-methylhex-4-enoyl-CoA ⇌ H+ + NADH + 5-Methyl-3-oxo-4-hexenoyl-CoA in the cytosol. 3-hydroxy-5-methylhex-4-enoyl-CoA:NAD+ oxidoreductase (EC 1.1.1.35), encoded by scaffold2_size492260_288.
- NAD + (S)-3-Hydroxyoctadecanoyl-CoA → H+ + NADH + 3-Oxostearoyl-CoA in the cytosol. 3-hydroxyacyl-CoA dehydrogenase (3-oxooctadecanoyl-CoA) (EC 1.1.1.35), encoded by scaffold2_size492260_288.
- CoA + 3-Oxostearoyl-CoA → H+ + Acetyl-CoA + Palmitoyl-CoA in the cytosol. 3-ketoacyl-CoA thiolase (EC 2.3.1.16, 2.3.1.9), encoded by scaffold2_size492260_286.
- NAD + (2R)-3-hydroxy-2-methylpropanoate ⇌ H+ + NADH + (2S)-2-methyl-3-oxopropanoate in the cytosol. 3-Hydroxy-2-methylpropanoate:NAD+ oxidoreductase (EC 1.1.1.35), encoded by scaffold2_size492260_288.

Genes: scaffold2_size492260_286, scaffold2_size492260_288

Subsystem: androstenedione degradation